Path2Models BMID000000142645: Lipopolysaccharide biosynthesis
Organism: Xanthomonas campestris pv. raphani 756C
13 reactions and 14 genes.
The model assigns no subsystems; reactions are grouped by the KEGG pathway of their KEGG reaction, so a group may be only a fragment of its pathway. Arrows are two-way because the pipeline did not curate directions.

1. R05146, EC 2.3.1.-
   (KDO)2-(lauroyl)-lipid IVA + holo-[acyl-carrier protein] ⇌ a dodecanoyl-[acp] + (KDO)2-lipid IVA  (intracellular)
   Genes: XCR_0568 or XCR_3672
   KEGG R05146

2. CMP-3-deoxy-D-manno-oct-2-ulosonate:(KDO)-lipid IVA 3-deoxy-D-manno-oct-2-ulosonate transferase, EC 2.4.99.13
   H(+) + CMP + (KDO)2-lipid IVA ⇌ (KDO)-lipid IVA + CMP-3-deoxy-D-manno-octulosonate  (intracellular)
   Genes: XCR_3670
   KEGG R05074, R06285

3. CTP:3-deoxy-D-manno-octulosonate cytidylyltransferase, EC 2.7.7.38
   H(+) + diphosphate(3-) + CMP-3-deoxy-D-manno-octulosonate ⇌ CTP(3-) + 3-deoxy-D-manno-octulosonate  (intracellular)
   Genes: XCR_2199 or XCR_2382
   KEGG R03351

4. 3-Deoxy-D-manno-octulosonate-8-phosphate 8-phosphohydrolase, EC 3.1.3.45
   phosphate + 3-deoxy-D-manno-octulosonate ⇌ 8-phosphonato-3-deoxy-D-manno-oct-2-ulosonate(3-) + H2O  (intracellular)
   Genes: XCR_3169
   KEGG R03350

5. phosphoenolpyruvate:D-arabinose-5-phosphate C-(1-carboxyvinyl)transferase (phosphate-hydrolysing, 2-carboxy-2-oxoethyl-forming), EC 2.5.1.55, 4.1.2.16
   D-arabinose 5-phosphate + H2O + phosphoenolpyruvate ⇌ 8-phosphonato-3-deoxy-D-manno-oct-2-ulosonate(3-) + phosphate  (intracellular)
   Genes: XCR_1934
   KEGG R03254

6. CMP-3-deoxy-D-manno-oct-2-ulosonate:lipid IVA 3-deoxy-D-manno-oct-2-ulosonate transferase, EC 2.4.99.12
   H(+) + (KDO)-lipid IVA + CMP ⇌ lipid IVA(4-) + CMP-3-deoxy-D-manno-octulosonate  (intracellular)
   Genes: XCR_3670
   KEGG R04658

7. ATP:2,3,2',3'-tetrakis(3-hydroxytetradecanoyl)-D-glucosaminyl-beta-D-1,6-glucosaminyl-alpha-phosphate 4-O'-phosphotransferase, EC 2.7.1.130
   H(+) + lipid IVA(4-) + ADP ⇌ lipid A disaccharide + ATP  (intracellular)
   Genes: XCR_2383
   KEGG R04657

8. UDP-2,3-bis(3-hydroxytetradecanoyl)glucosamine:2,3-bis-(3-hydroxytetradecanoyl)-alpha-D-glucosaminyl-1-phosphate 2,3-bis(3-hydroxytetradecanoyl)-glucosaminyltransferase, EC 2.4.1.182
   H(+) + lipid A disaccharide + UDP ⇌ UDP-2,3-bis(3-hydroxytetradecanoyl)-D-glucosamine(2-) + lipid X(2-)  (intracellular)
   Genes: XCR_1627
   KEGG R04606

9. UDP-2,3-bis[(3R)-3-hydroxymyristoyl]-alpha-D-glucosamine 2,3-bis[(3R)-3-hydroxymyristoyl]-beta-D-glucosaminyl 1-phosphate phosphohydrolase, EC 3.6.1.54
   2 H(+) + lipid X(2-) + UMP(2-) ⇌ UDP-2,3-bis(3-hydroxytetradecanoyl)-D-glucosamine(2-) + H2O  (intracellular)
   Genes: XCR_1153
   KEGG R04549

10. (3R)-3-hydroxymyristoyl-[acyl-carrier protein]:UDP-3-O-[(3R)-3-hydroxymyristoyl]-alpha-D-glucosamine N-acetyltransferase, EC 2.3.1.191
   UDP-2,3-bis(3-hydroxytetradecanoyl)-D-glucosamine(2-) + holo-[acyl-carrier protein] ⇌ (3R)-3-Hydroxytetradecanoyl-[acyl-carrier protein] + UDP-3-O-[(3R)-3-hydroxytetradecanoyl]-D-glucosamine(1-)  (intracellular)
   Genes: XCR_1630
   KEGG R04550

11. (R)-3-Hydroxytetradecanoly-[acyl-carrier-protein]:UDP-N-acetyl-glucosamine 3-O-(3-hydroxytetradecanoyl)transferase, EC 2.3.1.129
   UDP-3-O-[(3R)-3-hydroxytetradecanoyl]-N-acetyl-alpha-D-glucosamine + holo-[acyl-carrier protein] ⇌ (3R)-3-Hydroxytetradecanoyl-[acyl-carrier protein] + UDP-N-acetyl-alpha-D-glucosamine(2-)  (intracellular)
   Genes: XCR_1628
   KEGG R04567

12. UDP-3-O-[(3R)-3-hydroxymyristoyl]-N-acetylglucosamine amidohydrolase, EC 3.5.1.108
   H2O + UDP-3-O-[(3R)-3-hydroxytetradecanoyl]-N-acetyl-alpha-D-glucosamine ⇌ UDP-3-O-[(3R)-3-hydroxytetradecanoyl]-D-glucosamine(1-) + acetate  (intracellular)
   Genes: XCR_0899
   KEGG R04587

13. ATP:(KDO)-lipid IVA 3-deoxy-alpha-D-manno-oct-2-ulopyranose 4-phosphotransferase, EC 2.7.1.166
   H(+) + 4-phospho-(KDO)-lipid IVA + ADP ⇌ (KDO)-lipid IVA + ATP  (intracellular)
   Genes: XCR_1193
   KEGG R09767